SRR9275434.asm1 (Gibbons-Lab/2021_microbiome_course_data): Nucleotide Metabolism
Organism: an organism or community that the file does not name
46 reactions and 19 genes.
The model file names no subsystems; reactions are grouped by the subsystem or pathway that their identifiers have in BiGG, VMH, KEGG or MetaCyc, so a group may be only a fragment of its pathway.

1. Adenylate kinase (Inorganic triphosphate), EC 2.7.4.3
   AMP + Inorganic triphosphate <=> ADP + Diphosphate  (cytosol)
   Genes: k141_125_67

2. Adenylate kinase (Inorganic triphosphate)
   AMP + Inorganic triphosphate <=> ADP + Diphosphate  (cytosol)
   Genes: k141_125_67

3. NCAIR synthetase and NCAIR mutase
   5-amino-1-(5-phospho-D-ribosyl)imidazole + ATP + Bicarbonate => 5-amino-1-(5-phospho-D-ribosyl)imidazole-4-carboxylate + ADP + H+ + Phosphate  (cytosol)
   Genes: k141_62_116

4. Aspartate carbamoyltransferase
   L-Aspartate + Carbamoyl phosphate => N-Carbamoyl-L-aspartate + H+ + Phosphate  (cytosol)
   Genes: k141_17_217

5. ATP pyridoxal 5'-phosphotransferase
   ATP + Pyridoxamine => ADP + Pyridoxamine 5'-phosphate + H+  (cytosol)
   Genes: k141_115_50

6. DTTP cytidine 5'-phosphotransferase
   Cytidine + DTTP <=> CMP + DTDP + H+  (cytosol)
   Genes: k141_33_162

7. CMP deaminase, EC 3.5.4.12
   CMP + H2O + H+ => Ammonium + UMP  (cytosol)
   Genes: k141_125_193 or k141_78_55

8. CTP synthase  NH3, EC 6.3.4.2
   ATP + Ammonium + UTP => ADP + CTP + 2 H+ + Phosphate  (cytosol)
   Genes: k141_19_10

9. Cytidine kinase (ATP)
   ATP + Cytidine => ADP + CMP + H+  (cytosol)
   Genes: k141_33_162

10. Cytidine kinase (GTP)
   Cytidine + GTP => CMP + GDP + H+  (cytosol)
   Genes: k141_33_162

11. Cytidylate kinase (dCMP,dGTP)
   Cytidine + DGTP <=> CMP + DGDP + H+  (cytosol)
   Genes: k141_33_162

12. DATP cytidine 5'-phosphotransferase
   Cytidine + DATP => CMP + DADP + H+  (cytosol)
   Genes: k141_33_162

13. DATP uridine 5'-phosphotransferase
   DATP + Uridine => DADP + UMP + H+  (cytosol)
   Genes: k141_33_162

14. DCTP cytidine 5'-phosphotransferase
   Cytidine + DCTP => CMP + DCDP + H+  (cytosol)
   Genes: k141_33_162

15. DGTP uridine 5'-phosphotransferase
   DGTP + Uridine => DGDP + UMP + H+  (cytosol)
   Genes: k141_33_162

16. Dihydoorotic acid dehydrogenase NAD
   (S)-Dihydroorotate + Nicotinamide adenine dinucleotide => H+ + Nicotinamide adenine dinucleotide - reduced + Orotate  (cytosol)
   Genes: k141_31_150 or (k141_31_52 and k141_31_53)

17. Deoxyribokinase
   ATP + Deoxyribose => 2-Deoxy-D-ribose 5-phosphate + ADP + H+  (cytosol)
   Genes: k141_32_37

18. DTTP uridine 5'-phosphotransferase
   DTTP + Uridine => DTDP + UMP + H+  (cytosol)
   Genes: k141_33_162

19. DUTP cytidine 5'-phosphotransferase
   Cytidine + DUTP => CMP + DUDP + H+  (cytosol)
   Genes: k141_33_162

20. DUTP uridine 5'-phosphotransferase
   DUTP + Uridine => DUDP + UMP + H+  (cytosol)
   Genes: k141_33_162

21. Glutamyl-tRNA synthetase
   ATP + L-Glutamate + TRNA (Glu) => AMP + L-Glutamyl-tRNA(Glu) + Diphosphate  (cytosol)
   Genes: k141_131_22

22. 5-Methylcytosine aminohydrolase, EC 3.5.4.1
   5-Methylcytosine + H2O + H+ => Ammonium + Thymine  (cytosol)
   Genes: k141_44_98

23. Nucleoside triphosphate pyrophosphorylase (ditp)
   DITP(4-) + H2O => DIMP C10H12N4O7P + Diphosphate + H+  (cytosol)
   Genes: k141_11_18

24. Nucleoside triphosphate pyrophosphorylase (xtp)
   H2O + XTP => Diphosphate + Xanthosine 5'-phosphate + H+  (cytosol)
   Genes: k141_11_18

25. Nucleoside triphosphate pyrophosphorylase (dgtp)
   DGTP + H2O => DGMP + Diphosphate + H+  (cytosol)
   Genes: k141_11_18

26. Nucleoside triphosphate pyrophosphorylase (gtp)
   GTP + H2O => GMP + Diphosphate + H+  (cytosol)
   Genes: k141_11_18

27. Nucleoside triphosphate pyrophosphorylase (utp)
   H2O + UTP => Diphosphate + UMP + H+  (cytosol)
   Genes: k141_11_18

28. Nucleoside triphosphate pyrophosphorylase (itp)
   H2O + ITP => IMP + Diphosphate + H+  (cytosol)
   Genes: k141_11_18

29. Purine-nucleoside phosphorylase (Adenosine)
   Adenosine + Phosphate <=> Adenine + Alpha-D-Ribose 1-phosphate  (cytosol)
   Genes: k141_55_40

30. Purine-nucleoside phosphorylase (Deoxyadenosine)
   Deoxyadenosine + Phosphate <=> 2-Deoxy-D-ribose 1-phosphate + Adenine  (cytosol)
   Genes: k141_55_40

31. Deoxyuridine phosphorylase
   Deoxyuridine + Phosphate <=> 2-Deoxy-D-ribose 1-phosphate + Uracil  (cytosol)
   Genes: k141_55_40

32. Purine-nucleoside phosphorylase (Deoxyguanosine)
   Deoxyguanosine + Phosphate <=> 2-Deoxy-D-ribose 1-phosphate + Guanine  (cytosol)
   Genes: k141_55_40

33. Purine-nucleoside phosphorylase (Deoxyinosine)
   Deoxyinosine + Phosphate <=> 2-Deoxy-D-ribose 1-phosphate + Hypoxanthine  (cytosol)
   Genes: k141_55_40

34. Purine-nucleoside phosphorylase (Inosine)
   Inosine + Phosphate <=> Hypoxanthine + Alpha-D-Ribose 1-phosphate  (cytosol)
   Genes: k141_55_40

35. Purine-nucleoside phosphorylase (Xanthosine)
   Phosphate + Xanthosine <=> Alpha-D-Ribose 1-phosphate + Xanthine  (cytosol)
   Genes: k141_55_40

36. Purine-nucleoside phosphorylase (Guanosine)
   Guanosine + Phosphate => Guanine + Alpha-D-Ribose 1-phosphate  (cytosol)
   Genes: k141_55_40

37. Thymidine kinase (ATP:thymidine)
   ATP + Thymidine => ADP + DTMP + H+  (cytosol)
   Genes: k141_44_59

38. UTP cytidine 5'-phosphotransferase
   Cytidine + UTP => CMP + UDP + H+  (cytosol)
   Genes: k141_33_162

39. DCTP uridine 5'-phosphotransferase
   DCTP + Uridine => DCDP + UMP + H+  (cytosol)
   Genes: k141_33_162

40. UTP uridine 5'-phosphotransferase
   Uridine + UTP => UDP + UMP + H+  (cytosol)
   Genes: k141_33_162

41. Uridine kinase (ATP:Uridine)
   ATP + Uridine => ADP + UMP + H+  (cytosol)
   Genes: k141_33_162

42. Uridine kinase (GTP:Uridine)
   GTP + Uridine => GDP + UMP + H+  (cytosol)
   Genes: k141_33_162

43. Uridine kinase (ITP:Uridine)
   ITP + Uridine => IDP + UMP + H+  (cytosol)
   Genes: k141_33_162

44. ITP cytidine 5'-phosphotransferase
   Cytidine + ITP => CMP + IDP + H+  (cytosol)
   Genes: k141_90_78

45. Deoxyuridine kinase (ATP:Deoxyuridine)
   ATP + Deoxyuridine => ADP + DUMP + H+  (cytosol)
   Genes: k141_44_59

46. 5'-nucleotidase (dUMP)
   DUMP + H2O => Deoxyuridine + Phosphate  (cytosol)
   Genes: k141_44_59 or k141_62_13